One subsystem of 90245.4 (emmamglass/Bacterial_Pathogens_GENRE_Database), a genome-scale metabolic model of Oligella urethralis: 8 reactions and 23 genes.
The model file names no subsystems; reactions are grouped by the subsystem or pathway that their identifiers have in BiGG, VMH, KEGG or MetaCyc, so a group may be only a fragment of its pathway.
The model names genes by KEGG entries, such as hhh:CLM76_12560. These are probably homologs, not this organism's own genes.

1. Phosphoglycolate Phosphatase, Glyoxysomal, EC 3.1.3.18
   2-Phosphoglycolate + H2O => Glycolate + Phosphate  (cytosol)
   Genes: hhh:CLM76_12560 or our:CEQ07_00530 or chae:CH06BL_19850 or our:CEQ07_08995

2. (S)-2-Hydroxy-Acid Oxidase, EC 1.1.3.15
   O2 + Glycolate => Glyoxalate + H2O2  (cytosol)
   Genes: brn:D1F64_04250 or tta:Theth_0349

3. ICL, EC 4.1.3.1
   D-threo-Isocitric acid <=> Succinate + Glyoxalate  (cytosol)
   Genes: our:CEQ07_07355

4. CAT, EC 1.11.1.21, 1.11.1.6
   2 H2O2 => 2 H2O + O2  (cytosol)
   Genes: our:CEQ07_10905

5. (R)-3-Hydroxybutanoyl-CoA:NADP+ oxidoreductase, EC 1.1.1.36
   (R)-3-Hydroxybutanoyl-CoA + NADP <=> NADPH + H+ + Acetoacetyl-CoA  (cytosol)
   Genes: our:CEQ07_04960 or our:CEQ07_02925

6. Formyltetrahydrofolate Hydrolase, EC 3.5.1.10
   H2O + 10-Formyltetrahydrofolate <=> Formate + H+ + Tetrahydrofolate  (cytosol)
   Genes: our:CEQ07_02950

7. Nad+ Oxidoreductase, EC 1.17.1.9, 1.2.1.2
   NAD + Formate => NADH + CO2  (cytosol)
   Genes: our:CEQ07_08255 or azc:AZC_3452 or our:CEQ07_05775 or our:CEQ07_06105 or our:CEQ07_08250 or our:CEQ07_05770 or our:CEQ07_08245 or our:CEQ07_08265

8. Aminomethyltransferase, EC 1.4.4.2, 1.8.1.4, 2.1.2.10
   NAD + Glycine + Tetrahydrofolate <=> NADH + CO2 + NH3 + 5-10-Methylenetetrahydrofolate  (cytosol)
   Genes: our:CEQ07_00885 or nde:NIDE1059 or our:CEQ07_06000 or our:CEQ07_02765

Genes: hhh:CLM76_12560, our:CEQ07_00530, chae:CH06BL_19850, our:CEQ07_08995, our:CEQ07_08255, azc:AZC_3452, our:CEQ07_05775, our:CEQ07_06105, our:CEQ07_08250, our:CEQ07_05770, our:CEQ07_08245, our:CEQ07_08265, brn:D1F64_04250, tta:Theth_0349, our:CEQ07_00885, nde:NIDE1059, our:CEQ07_06000, our:CEQ07_02765, our:CEQ07_10905, our:CEQ07_04960, our:CEQ07_02925, our:CEQ07_07355, our:CEQ07_02950

Subsystem: Glyoxylate and dicarboxylate metabolism